Tryptophan metabolism - Vibrio cholerae O1 LMA3984-4
KEGG pathway vcl00380
Organism: Vibrio cholerae O1 LMA3984-4 (Prokaryotes > Bacteria > other Gammaproteobacteria > Vibrio)
Genes are placed on KEGG's reference pathway by orthology. The organism may not use every step.
Only part of this genome's gene assignments is listed here.
Class: Metabolism > Amino acid metabolism

## Reactions
  L-Tryptophan => Indole. L-Tryptophan + H2O <=> Indole + Pyruvate + Ammonia (R00673, EC 4.1.99.1). Catalysed by tryptophanase: VCLMA_B0143.
  3-Hydroxyanthranilate => Cinnavalininate. 2 3-Hydroxyanthranilate + 4 Oxygen <=> Cinnavalininate + 2 Superoxide + 2 Hydrogen peroxide + 2 H+ (R02670, EC 1.11.1.21). Catalysed by catalase-peroxidase: VCLMA_A1354.
  2-Oxoadipate => Glutaryl-CoA. 2-Oxoadipate + CoA + NAD+ <=> Glutaryl-CoA + CO2 + NADH + H+ (R01933, EC 1.2.1.-). Catalysed by dihydrolipoyl dehydrogenase: VCLMA_A2116, VCLMA_A2333; 2-oxoglutarate dehydrogenase E2 component (dihydrolipoamide succinyltransferase): VCLMA_A1822.
  Crotonoyl-CoA => (S)-3-Hydroxybutanoyl-CoA. (S)-3-Hydroxybutanoyl-CoA <=> Crotonoyl-CoA + H2O (R03026, EC 4.2.1.17). Catalysed by 3-hydroxyacyl-CoA dehydrogenase / enoyl-CoA hydratase / 3-hydroxybutyryl-CoA epimerase: VCLMA_A0903; 3-hydroxyacyl-CoA dehydrogenase / enoyl-CoA hydratase / 3-hydroxybutyryl-CoA epimerase / enoyl-CoA isomerase: VCLMA_A2448.
  (S)-3-Hydroxybutanoyl-CoA => Acetoacetyl-CoA. (S)-3-Hydroxybutanoyl-CoA + NAD+ <=> Acetoacetyl-CoA + NADH + H+ (R01975, EC 1.1.1.35). Catalysed by 3-hydroxyacyl-CoA dehydrogenase / enoyl-CoA hydratase / 3-hydroxybutyryl-CoA epimerase: VCLMA_A0903; 3-hydroxyacyl-CoA dehydrogenase / enoyl-CoA hydratase / 3-hydroxybutyryl-CoA epimerase / enoyl-CoA isomerase: VCLMA_A2448.
  Acetoacetyl-CoA => Acetyl-CoA. 2 Acetyl-CoA <=> CoA + Acetoacetyl-CoA (R00238, EC 2.3.1.9). Catalysed by acetyl-CoA C-acetyltransferase: VCLMA_B0477.
